One subsystem of 712118.0 (lanl/friendlyNets), a genome-scale metabolic model of Actinomyces sp. oral taxon 172: 4 reactions and 5 genes.
The model file names no subsystems; reactions are grouped by the subsystem or pathway that their identifiers have in BiGG, VMH, KEGG or MetaCyc, so a group may be only a fragment of its pathway.

reaction | equation | compartment | EC | gene rule | PMID
(S)-malate:NAD+ oxidoreductase (decarboxylating) | NAD + L-Malate -> NADH + CO2 + Pyruvate | cytosol | 1.1.1.38, 1.1.1.39 | ERH24526.1 | -
ATP:pyruvate,phosphate phosphotransferase | ATP + Phosphate + Pyruvate -> PPi + AMP + Phosphoenolpyruvate + 2 H+ | cytosol | 2.7.9.1 | ERH29296.1 | -
(S)-Malate:NADP+ oxidoreductase(oxaloacetate-decarboxylating) | NADP + L-Malate -> NADPH + CO2 + Pyruvate | cytosol | 1.1.1.40 | ERH23959.1 | -
Acetyl-CoA:formate C-acetyltransferase | Acetyl-CoA + Formate -> CoA + Pyruvate | cytosol | 2.3.1.54 | ERH26285.1 or ERH26286.1 | -

Genes: ERH29296.1, ERH24526.1, ERH23959.1, ERH26285.1, ERH26286.1

Subsystem: Pyruvate metabolism